Path2Models BMID000000142592: Streptomycin biosynthesis
Organism: Leuconostoc carnosum (strain JB16)
3 reactions and 3 genes.
The model assigns no subsystems; reactions are grouped by the KEGG pathway of their KEGG reaction, so a group may be only a fragment of its pathway. Arrows are two-way because the pipeline did not curate directions.

1. ATP:D-glucose 6-phosphotransferase, EC 2.7.1.1, 2.7.1.2
   H(+) + beta-D-glucose 6-phosphate(2-) + ADP ⇌ ATP + D-glucopyranose  (intracellular)
   Genes: C270_02930
   KEGG R00299

2. 1D-myo-Inositol 3-phosphate phosphohydrolase, EC 3.1.3.25
   H2O + 1D-myo-inositol 3-phosphate(2-) ⇌ myo-inositol + phosphate  (intracellular)
   Genes: C270_03250
   KEGG R01187

3. alpha-D-Glucose 1-phosphate 1,6-phosphomutase, EC 5.4.2.2, 5.4.2.5
   beta-D-glucose 6-phosphate(2-) ⇌ alpha-D-glucose 1-phosphate(2-)  (intracellular)
   Genes: C270_02470
   KEGG R08639